Sulfur metabolism in Lactobacillus iners LactinV 11V1 d
Subsystem of AGORA2 Lactobacillus iners LactinV 11V1 d, a genome-scale metabolic model of Lactobacillus iners LactinV 11V1 d, version 2.01. It holds 3 reactions and 7 genes.
Reactions are grouped by the subsystem they have in other AGORA2 strains.

1. 2-mercaptoethanesulfonate,acetoacetate:NADP+ oxidoreductase
   Acetoacetate + Coenzyme M + Nicotinamide adenine dinucleotide phosphate <-> Carbon dioxide + Nicotinamide adenine dinucleotide phosphate - reduced + 2-(2-Oxopropylthio)ethanesulfonate  (cytoplasm)
   Genes: WP_035507655.1

2. Thioredoxin reductase (EC 1.8.1.9)
   proton + Nicotinamide adenine dinucleotide phosphate - reduced + Oxidized thioredoxin <-> Nicotinamide adenine dinucleotide phosphate + Reduced thioredoxin  (cytoplasm)
   Genes: HMPREF9214_RS03970 or HMPREF9214_RS02430

3. Thiosulfate thiol sulfurtransferase
   2 Reduced glutathione + thiosulfate(2-) <-> Oxidized glutathione + Hydrogen sulfide + Sulfite  (cytoplasm)
   Genes: HMPREF9214_RS01005 or HMPREF9214_RS05790 or G6Z82_RS04255 [WP_006729199.1] or WP_006730956.1

Genes: WP_035507655.1, HMPREF9214_RS03970, HMPREF9214_RS02430, HMPREF9214_RS01005, HMPREF9214_RS05790, G6Z82_RS04255, WP_006730956.1